One subsystem of AGORA2 Staphylococcus lugdunensis HKU09 01, a genome-scale metabolic model of Staphylococcus lugdunensis HKU09 01, version 2.01: 175 reactions and 164 genes (part 2 of 2).

- ATP [cytosol] + Glycyl-L-tyrosine [extracellular space] + H2O [cytosol] -> ADP [cytosol] + Glycyl-L-tyrosine [cytosol] + H+ [cytosol] + phosphate [cytosol]. Glycyl-L-tyrosine transport via ABC system, encoded by g.3016.peg.714 or g.3016.peg.451 or (g.3016.peg.534 or g.3016.peg.1310 or g.3016.peg.2393) or g.3016.peg.744 or g.3016.peg.835. MetaNetX MNXR29611.
- Glycine [extracellular space] + H+ [extracellular space] <-> Glycine [cytosol] + H+ [cytosol]. Glycine Reversible Transport via Proton Symport, encoded by 698737.3.1171_7.peg or 698737.3.412_7.peg or 698737.3.559_7.peg. MetaNetX MNXR100368.
- Oxidized glutathione [extracellular space] -> Oxidized glutathione [cytosol]. oxidized glutathione irreversible uniport, no gene assigned. MetaNetX MNXR2827.
- Guanine [extracellular space] + H+ [extracellular space] -> Guanine [cytosol] + H+ [cytosol]. guanine transport in via proton symport, no gene assigned.
- H2O [extracellular space] <-> H2O [cytosol]. H2O Transport via Diffusion, no gene assigned. MetaNetX MNXR98641.
- ATP [cytosol] + H2O [cytosol] + Protoheme [extracellular space] -> ADP [cytosol] + H+ [cytosol] + Protoheme [cytosol] + phosphate [cytosol]. Heme transport via ABC system (EC 3.6.3.41), encoded by g.3016.peg.2411 and g.3016.peg.2138 and g.3016.peg.2013. MetaNetX MNXR76153.
- ATP [cytosol] + H2O [cytosol] + Hg2+ [cytosol] -> ADP [cytosol] + H+ [cytosol] + Hg2+ [extracellular space] + phosphate [cytosol]. Mercury (Hg+2) ABC transporter, encoded by g.3016.peg.1137. MetaNetX MNXR2956.
- 4-Amino-5-hydroxymethyl-2-methylpyrimidine [extracellular space] + ATP [cytosol] + H2O [cytosol] -> 4-Amino-5-hydroxymethyl-2-methylpyrimidine [cytosol] + ADP [cytosol] + H+ [cytosol] + phosphate [cytosol]. Hydroxymethylpyrimidine transport via ABC, encoded by 698737.3.1737_26.peg or 698737.3.1738_29.peg or 698737.3.1739_28.peg or 698737.3.218_26.peg.
- H+ [extracellular space] + L-isoleucine [extracellular space] <-> H+ [cytosol] + L-isoleucine [cytosol]. L-isoleucine reversible transport via proton symport, encoded by g.3016.peg.293 or g.3016.peg.452. MetaNetX MNXR3095.
- L-isoleucine [extracellular space] + Sodium [extracellular space] -> L-isoleucine [cytosol] + Sodium [cytosol]. Transport of L-Isoleucine  via Sodium Symport, encoded by 698737.3.138_27.peg or 698737.3.1439_27.peg. MetaNetX MNXR100823.
- H+ [extracellular space] + myo-inositol [extracellular space] <-> H+ [cytosol] + myo-inositol [cytosol]. Transport of Inositol via Proton Symport (EC 2.6.1.42), encoded by g.3016.peg.1425. MetaNetX MNXR3112.
- H+ [extracellular space] + Inosine [extracellular space] <-> H+ [cytosol] + Inosine [cytosol]. Inosine Transport in via Proton Symport, Reversible, encoded by g.3016.peg.1394. MetaNetX MNXR100850.
- Lactose [extracellular space] + Phosphoenolpyruvate [cytosol] -> Lactose 6-phosphate [cytosol] + Pyruvate [cytosol]. Lactose transport via PEP:Pyr PTS (EC 2.8.3.1), encoded by g.3016.peg.2139 or g.3016.peg.2095 or g.3016.peg.2139. MetaNetX MNXR3198.
- H+ [extracellular space] + L-leucine [extracellular space] <-> H+ [cytosol] + L-leucine [cytosol]. L-leucine reversible transport via proton symport, encoded by g.3016.peg.293 or g.3016.peg.452. MetaNetX MNXR3223.
- L-leucine [extracellular space] + Sodium [extracellular space] -> L-leucine [cytosol] + Sodium [cytosol]. Transport of L-Leucine via Sodium Symport, encoded by 698737.3.138_27.peg or 698737.3.1439_27.peg. MetaNetX MNXR101056.
- H+ [extracellular space] + L-lysine [cytosol] -> H+ [cytosol] + L-lysine [extracellular space]. L-lysine transport out via proton antiport (cytoplasm to extracellular), encoded by g.3016.peg.1960 or g.3016.peg.1859.
- H+ [extracellular space] + L-lactate [extracellular space] <-> H+ [cytosol] + L-lactate [cytosol]. L-Lactate Reversible Transport via Proton Symport, encoded by g.3016.peg.1609 or g.3016.peg.2087. MetaNetX MNXR101277.
- ATP [cytosol] + H2O [cytosol] + Maltose [extracellular space] -> ADP [cytosol] + H+ [cytosol] + Maltose [cytosol] + phosphate [cytosol]. maltose transport via ABC system (EC 3.6.3.19), encoded by g.3016.peg.571 or g.3016.peg.2276. MetaNetX MNXR3403.
- Maltose [extracellular space] + Phosphoenolpyruvate [cytosol] -> Maltose 6-phosphate [cytosol] + Pyruvate [cytosol]. maltose transport via PEP:Pyr PTS, encoded by unknown gene and g.3016.peg.663 and g.3016.peg.267 and unknown gene. MetaNetX MNXR3404.
- ATP [cytosol] + H2O [cytosol] + D-Mannose [extracellular space] -> ADP [cytosol] + H+ [cytosol] + D-Mannose [cytosol] + phosphate [cytosol]. mannose transport via ABC transporter, no gene assigned.
- D-Mannose [extracellular space] + Phosphoenolpyruvate [cytosol] -> D-Mannose 6-phosphate [cytosol] + Pyruvate [cytosol]. D-mannose transport via PEP:Pyr PTS, encoded by g.3016.peg.1349 or (g.3016.peg.267 and g.3016.peg.663 and g.3016.peg.1555 and (g.3016.peg.1555 or g.3016.peg.1700) and g.3016.peg.1555). MetaNetX MNXR3429.
- ATP [cytosol] + H2O [cytosol] + L-methionyl-L-alanine [extracellular space] -> ADP [cytosol] + H+ [cytosol] + L-methionyl-L-alanine [cytosol] + phosphate [cytosol]. L-methionyl-L-alanine transport via ABC system, encoded by g.3016.peg.714 or g.3016.peg.451 or (g.3016.peg.2393 or g.3016.peg.534 or g.3016.peg.1310) or g.3016.peg.744 or g.3016.peg.835. MetaNetX MNXR79907.
- ATP [cytosol] + H2O [cytosol] + D-Methionine [extracellular space] -> ADP [cytosol] + H+ [cytosol] + D-Methionine [cytosol] + phosphate [cytosol]. D-methionine transport via ABC system, encoded by unknown gene and (g.3016.peg.1595 or g.3016.peg.1075 or g.3016.peg.1275) and (g.3016.peg.1190 or g.3016.peg.1419). MetaNetX MNXR3489.
- ATP [cytosol] + H2O [cytosol] + L-Methionine Sulfoxide [extracellular space] -> ADP [cytosol] + H+ [cytosol] + L-Methionine Sulfoxide [cytosol] + phosphate [cytosol]. L-methionine S-oxide transport via ABC system, encoded by (g.3016.peg.1275 or g.3016.peg.1075 or g.3016.peg.1595) and unknown gene and (g.3016.peg.1419 or g.3016.peg.1190). MetaNetX MNXR3496.
- ATP [cytosol] + H2O [cytosol] + L-methionine-R-sulfoxide [extracellular space] -> ADP [cytosol] + H+ [cytosol] + L-methionine-R-sulfoxide [cytosol] + phosphate [cytosol]. L-methionine R-oxide transport via ABC system, encoded by (g.3016.peg.1419 or g.3016.peg.1190) and (g.3016.peg.1275 or g.3016.peg.1595 or g.3016.peg.1075) and unknown gene. MetaNetX MNXR27805.
- ATP [cytosol] + H2O [cytosol] + L-methionine [extracellular space] -> ADP [cytosol] + H+ [cytosol] + L-methionine [cytosol] + phosphate [cytosol]. L-methionine transport via ABC system, encoded by 698737.3.1950_25.peg or 698737.3.1951_24.peg or 698737.3.1952_23.peg or 698737.3.2373_25.peg or 698737.3.2374_24.peg or 698737.3.2375_23.peg or 698737.3.383_25.peg. MetaNetX MNXR3503.
- H+ [extracellular space] + L-methionine [extracellular space] <-> H+ [cytosol] + L-methionine [cytosol]. L-methionine reversible transport via proton symport, encoded by 698737.3.696.peg.
- Menaquinone 8 [cytosol] <-> Menaquinone 8 [extracellular space]. Menaquinone Secretion/ Uptake (Menaquinone 8), no gene assigned.
- D-Mannitol [extracellular space] + Phosphoenolpyruvate [cytosol] -> D-Mannitol 1-phosphate [cytosol] + Pyruvate [cytosol]. mannitol transport via PEP:Pyr PTS, encoded by unknown genes and g.3016.peg.663 and g.3016.peg.267. MetaNetX MNXR38088.
- ATP [cytosol] + H2O [cytosol] + Mn2+ [extracellular space] -> ADP [cytosol] + H+ [cytosol] + Mn2+ [cytosol] + phosphate [cytosol]. manganese transport via ABC system (EC 3.6.3.35), encoded by g.3016.peg.1364 and unknown gene and g.3016.peg.1787 and g.3016.peg.1562. MetaNetX MNXR19986.
- H+ [extracellular space] + Mn2+ [extracellular space] -> H+ [cytosol] + Mn2+ [cytosol]. manganese transport in via proton symport, encoded by g.3016.peg.755. MetaNetX MNXR69476.
- H+ [cytosol] + Nicotinate [cytosol] <-> H+ [extracellular space] + Nicotinate [extracellular space]. Nicotinic acid transport by proton symport reversible, no gene assigned.
- H+ [extracellular space] + Sodium [cytosol] <-> H+ [cytosol] + Sodium [extracellular space]. Sodium Proton Antiporter (H:Na Is 1:1), encoded by (g.3016.peg.1898 or g.3016.peg.264) or g.3016.peg.1836 or (g.3016.peg.1123 or g.3016.peg.587) or (g.3016.peg.1134 or g.3016.peg.810) or (g.3016.peg.856 or g.3016.peg.1495) or (g.3016.peg.1379 or g.3016.peg.970) or (g.3016.peg.1294 or g.3016.peg.2059 or g.3016.peg.309) or ((g.3016.peg.1294 or g.3016.peg.309 or g.3016.peg.2059) and g.3016.peg.2100) or (g.3016.peg.614 or g.3016.peg.1998) or (g.3016.peg.1808 or g.3016.peg.746). MetaNetX MNXR101803.
- Ammonium [extracellular space] <-> Ammonium [cytosol]. Transport of Ammonium ion (EC 3.2.1.18), no gene assigned. MetaNetX MNXR82602.
- H+ [extracellular space] + Nitrate [extracellular space] -> H+ [cytosol] + Nitrate [cytosol]. nitrate transport in via proton symport, encoded by g.3016.peg.2354. MetaNetX MNXR3846.
- Nitrite [cytosol] + Nitrate [extracellular space] -> Nitrite [extracellular space] + Nitrate [cytosol]. nitrate transport in via nitrite antiport, encoded by 698737.3.597_9.peg.
- O2 [extracellular space] <-> O2 [cytosol]. O2 Transport (Diffusion), no gene assigned. MetaNetX MNXR102090.
- oxalate(2-) [cytosol] -> oxalate(2-) [extracellular space]. Oxalate secretion by diffusion, no gene assigned.
- ATP [cytosol] + H2O [cytosol] + Lead [cytosol] -> ADP [cytosol] + H+ [cytosol] + Lead [extracellular space] + phosphate [cytosol]. Lead (Pb+2) ABC transporter, encoded by g.3016.peg.1137. MetaNetX MNXR94339.
- ATP [cytosol] + H2O [cytosol] + phosphate [extracellular space] -> ADP [cytosol] + H+ [cytosol] + 2 phosphate [cytosol]. phosphate transport via ABC system (EC 3.6.3.27), encoded by g.3016.peg.310 and g.3016.peg.163 and g.3016.peg.402 and g.3016.peg.299. MetaNetX MNXR4293.
- H+ [extracellular space] + phosphate [extracellular space] <-> H+ [cytosol] + phosphate [cytosol]. Transport of Orthophosphate (EC 3.2.1.18), encoded by g.3016.peg.1099. MetaNetX MNXR4295.
- Sodium [extracellular space] + (R)-Pantothenate [extracellular space] -> Sodium [cytosol] + (R)-Pantothenate [cytosol]. Pantothenate sodium symporter, encoded by 698737.3.1004_1.peg. MetaNetX MNXR103054.
- H+ [cytosol] + Diphosphate [cytosol] -> H+ [extracellular space] + Diphosphate [extracellular space]. Diphosphate export via proton symport, encoded by g.3016.peg.1099. MetaNetX MNXR29077.
- L-proline [extracellular space] <-> L-proline [cytosol]. Transport of Proline via Pat4, encoded by g.3016.peg.1965. MetaNetX MNXR4457.
- ATP [cytosol] + H2O [cytosol] + L-proline [extracellular space] -> ADP [cytosol] + H+ [cytosol] + phosphate [cytosol] + L-proline [cytosol]. L-proline transport via ABC system, encoded by g.3016.peg.1582. MetaNetX MNXR4453.
- H+ [extracellular space] + L-proline [extracellular space] -> H+ [cytosol] + L-proline [cytosol]. L proline transport in via proton symport, encoded by g.3016.peg.1965.
- Sodium [extracellular space] + L-proline [extracellular space] -> Sodium [cytosol] + L-proline [cytosol]. Na+/Proline-L Symporter, encoded by g.3016.peg.68. MetaNetX MNXR103197.
- Ornithine [cytosol] + Putrescine [extracellular space] <-> Ornithine [extracellular space] + Putrescine [cytosol]. putrescine/ornithine antiporter, encoded by g.3016.peg.1486. MetaNetX MNXR32286.
- L-arginine [extracellular space] + Ornithine [cytosol] <-> L-arginine [cytosol] + Ornithine [extracellular space]. Y+Lat2 Utilized Transport, encoded by 698737.3.206.peg. MetaNetX MNXR30738.
- ATP [cytosol] + H2O [cytosol] + Putrescine [extracellular space] -> ADP [cytosol] + H+ [cytosol] + phosphate [cytosol] + Putrescine [cytosol]. Putrescine-ABC transport (EC 3.6.3.31), encoded by unknown genes and g.3016.peg.253 and unknown gene and g.3016.peg.344 and g.3016.peg.200 and g.3016.peg.629. MetaNetX MNXR29076.
- H+ [extracellular space] + Putrescine [extracellular space] -> H+ [cytosol] + Putrescine [cytosol]. putrescine transport in via proton symport, encoded by g.3016.peg.1486. MetaNetX MNXR4520.
- ATP [cytosol] + H2O [cytosol] + Pyridoxamine [extracellular space] -> ADP [cytosol] + H+ [cytosol] + phosphate [cytosol] + Pyridoxamine [cytosol]. Pyridoxamine transport via ECF transporter, no gene assigned.
- ATP [cytosol] + H2O [cytosol] + Pyridoxine [extracellular space] -> ADP [cytosol] + H+ [cytosol] + phosphate [cytosol] + Pyridoxine [cytosol]. Pyridoxine transport via ECF transporter, no gene assigned.
- ATP [cytosol] + H2O [cytosol] + Pyridoxal [extracellular space] -> ADP [cytosol] + H+ [cytosol] + phosphate [cytosol] + Pyridoxal [cytosol]. Pyridoxal transport via ECF transporter, no gene assigned.
- H+ [extracellular space] + Riboflavin [extracellular space] <-> H+ [cytosol] + Riboflavin [cytosol]. riboflavin transport in via proton symport reversible, encoded by g.3016.peg.257. MetaNetX MNXR4624.
- ATP [cytosol] + H2O [cytosol] + Riboflavin [extracellular space] -> ADP [cytosol] + H+ [cytosol] + phosphate [cytosol] + Riboflavin [cytosol]. Riboflavin Transport (ATP Dependent), encoded by 698737.3.1360.peg. MetaNetX MNXR104031.
- Phosphoenolpyruvate [cytosol] + Salicin [extracellular space] -> Pyruvate [cytosol] + Salicin 6-phosphate [cytosol]. salicin transport via PEP:Pyr PTS, encoded by g.3016.peg.1517 and g.3016.peg.1517 and g.3016.peg.1517 and g.3016.peg.267 and g.3016.peg.663. MetaNetX MNXR55898.
- Phosphoenolpyruvate [cytosol] + D-glucitol [extracellular space] -> Pyruvate [cytosol] + D-Sorbitol 6-phosphate [cytosol]. D sorbitol transport via PEPPyr PTS, encoded by unknown genes and g.3016.peg.267 and g.3016.peg.663 and unknown gene. MetaNetX MNXR4785.
- H+ [extracellular space] + L-serine [extracellular space] <-> H+ [cytosol] + L-serine [cytosol]. L-serine reversible transport via proton symport, encoded by g.3016.peg.1840 or g.3016.peg.713 or g.3016.peg.2068. MetaNetX MNXR104352.
- ATP [cytosol] + H2O [cytosol] + Spermidine [extracellular space] -> ADP [cytosol] + H+ [cytosol] + phosphate [cytosol] + Spermidine [cytosol]. spermidine transport via ABC system (EC 3.6.3.31), encoded by unknown gene and g.3016.peg.629 and g.3016.peg.200 and unknown gene and g.3016.peg.344 and unknown gene and g.3016.peg.253. MetaNetX MNXR29075.
- H+ [extracellular space] + Succinate [extracellular space] <-> H+ [cytosol] + Succinate [cytosol]. succinate transport via proton symport, no gene assigned. MetaNetX MNXR4949.
- Phosphoenolpyruvate [cytosol] + Sucrose [extracellular space] -> Pyruvate [cytosol] + Sucrose 6-phosphate [cytosol]. sucrose transport via PEP:Pyr PTS (EC 2.7.1.69), encoded by g.3016.peg.2200 and g.3016.peg.2200 and g.3016.peg.663 and g.3016.peg.267. MetaNetX MNXR4963.
- ATP [cytosol] + H2O [cytosol] + sulfate [extracellular space] -> ADP [cytosol] + H+ [cytosol] + phosphate [cytosol] + sulfate [cytosol]. sulfate transport via ABC system (EC 3.6.3.25), encoded by g.3016.peg.1671. MetaNetX MNXR4968.
- H+ [extracellular space] + Thymidine [extracellular space] <-> H+ [cytosol] + Thymidine [cytosol]. Thymidine Transport in via Proton Symport Reversible, encoded by g.3016.peg.1394. MetaNetX MNXR5042.
- Sodium [extracellular space] + Thymidine [extracellular space] -> Sodium [cytosol] + Thymidine [cytosol]. Thymidine Transport in via Sodium Symport, encoded by g.3016.peg.1017. MetaNetX MNXR104819.
- ATP [cytosol] + H2O [cytosol] + Thiamin [extracellular space] -> ADP [cytosol] + H+ [cytosol] + phosphate [cytosol] + Thiamin [cytosol]. thiamine transport via ABC system, encoded by 698737.3.236_23.peg. MetaNetX MNXR5051.
- Phosphoenolpyruvate [cytosol] + Trehalose [extracellular space] -> Pyruvate [cytosol] + alpha,alpha-Trehalose 6-phosphate [cytosol]. trehalose transport via PEP:Pyr PTS (EC 2.7.1.69), encoded by g.3016.peg.1297 and g.3016.peg.663 and g.3016.peg.1297 and g.3016.peg.267. MetaNetX MNXR5126.
- H+ [extracellular space] + uracil [extracellular space] -> H+ [cytosol] + uracil [cytosol]. uracil transport in via proton symport, encoded by g.3016.peg.772.
- Urea [extracellular space] <-> Urea [cytosol]. Urea Transport via Facilitate Diffusion, encoded by g.3016.peg.2111. MetaNetX MNXR105156.
- H+ [extracellular space] + Uridine [extracellular space] <-> H+ [cytosol] + Uridine [cytosol]. Uridine Transport in via Proton Symport Reversible, encoded by g.3016.peg.1394. MetaNetX MNXR5310.
- Sodium [extracellular space] + Uridine [extracellular space] -> Sodium [cytosol] + Uridine [cytosol]. Uridine Transport in via Sodium Symport, encoded by g.3016.peg.1017. MetaNetX MNXR105167.
- H+ [extracellular space] + L-valine [extracellular space] <-> H+ [cytosol] + L-valine [cytosol]. L-valine reversible transport via proton symport, encoded by g.3016.peg.452 or g.3016.peg.293. MetaNetX MNXR5323.
- Sodium [extracellular space] + L-valine [extracellular space] -> Sodium [cytosol] + L-valine [cytosol]. L-Valine Transport in via Sodium Symport, encoded by 698737.3.138_27.peg or 698737.3.1439_27.peg. MetaNetX MNXR105189.
- H+ [extracellular space] + Xanthine [extracellular space] -> H+ [cytosol] + Xanthine [cytosol]. xanthine transport in via proton symport, encoded by 698737.3.2395.peg.
- ATP [cytosol] + H2O [cytosol] + Zinc [extracellular space] -> ADP [cytosol] + H+ [cytosol] + phosphate [cytosol] + Zinc [cytosol]. zinc transport via ABC system (EC 3.6.3.5), encoded by g.3016.peg.1362 and g.3016.peg.528 and g.3016.peg.183. MetaNetX MNXR5385.
- L-glutamate [extracellular space] + Sodium [extracellular space] -> L-glutamate [cytosol] + Sodium [cytosol]. Major Facilitator (Mfs) Tcdb:2.A.18.6.3, encoded by g.3016.peg.2290.
- Chloride [extracellular space] <-> Chloride [cytosol]. Major Facilitator(MFS) TCDB:2.A.1.14.6, no gene assigned. MetaNetX MNXR1218.
- 7-Aminoclonazepam [extracellular space] <-> 7-Aminoclonazepam [cytosol]. 7-Aminoclonazepam transport, reversible, hypothetical reaction, no gene assigned.
- 7-Amino Nitrozepam [extracellular space] <-> 7-Amino Nitrozepam [cytosol]. 7-Amino Nitrozepam transport, reversible, hypothetical reaction, no gene assigned.
- Chloramphenicol [extracellular space] <-> Chloramphenicol [cytosol]. Chloramphenicol transport, reversible, hypothetical reaction, no gene assigned.
- Clonazepam [extracellular space] <-> Clonazepam [cytosol]. Clonazepam transport, reversible, hypothetical reaction, no gene assigned.
- Nitrosochloramphenicol [extracellular space] <-> Nitrosochloramphenicol [cytosol]. Nitrosochloramphenicol transport, reversible, hypothetical reaction, no gene assigned.
- Nitrazepam, Benzalin, Neozepam [extracellular space] <-> Nitrazepam, Benzalin, Neozepam [cytosol]. Nitrazepam transport, reversible, hypothetical reaction, no gene assigned.
- ATP [cytosol] + Cu2+ [extracellular space] + H2O [cytosol] -> ADP [cytosol] + Cu2+ [cytosol] + H+ [cytosol] + phosphate [cytosol]. Copper transport via ABC system (EC 3.6.3.4), encoded by g.3016.peg.1137. MetaNetX MNXR19990.
- ATP [cytosol] + Cu2+ [cytosol] + H2O [cytosol] -> ADP [cytosol] + Cu2+ [extracellular space] + H+ [cytosol] + phosphate [cytosol]. Copper export via ATPase (EC 3.6.3, 3.6.3.4), encoded by g.3016.peg.1137. MetaNetX MNXR19990.
- L-histidine [cytosol] <-> L-histidine [extracellular space]. Transport of L-Histidine by Y+ Transporter, encoded by 698737.3.705_16.peg.
- H+ [extracellular space] + L-histidine [extracellular space] -> H+ [cytosol] + L-histidine [cytosol]. L histidine transport in via proton symport, no gene assigned.
- ATP [cytosol] + H2O [cytosol] + potassium [extracellular space] -> ADP [cytosol] + H+ [extracellular space] + potassium [cytosol] + phosphate [cytosol]. H+/K+ Gastric/Non-Gastric P-ATPase And ABC ATPase (EC 3.6.3.10, 3.6.3.12), encoded by (g.3016.peg.2205 or g.3016.peg.2397) or (g.3016.peg.2454 or g.3016.peg.2428) or (g.3016.peg.2331 or g.3016.peg.2284). MetaNetX MNXR100657.
- potassium [extracellular space] <-> potassium [cytosol]. potassium transport via uniport reversible (facilitated diffusion), no gene assigned. MetaNetX MNXR3189.
- H+ [extracellular space] + potassium [cytosol] -> H+ [cytosol] + potassium [extracellular space]. potassium proton antiporter irreversible, encoded by g.3016.peg.824 or g.3016.peg.246.
- ATP [cytosol] + H2O [cytosol] + magnesium [extracellular space] -> ADP [cytosol] + H+ [cytosol] + magnesium [cytosol] + phosphate [cytosol]. magnesium transport via ABC system (EC 3.6.3.2), no gene assigned. MetaNetX MNXR3513.
- magnesium [cytosol] <-> magnesium [extracellular space]. magnesium transport in/out via permease (no H+), encoded by g.3016.peg.2380 or g.3016.peg.2321 or g.3016.peg.1592. MetaNetX MNXR3516.

Subsystem: Transport, extracellular